157688.7 (emmamglass/ProbioticsAndWomensHealth): Glycerophospholipid metabolism
Organism: Leptotrichia hofstadii
13 reactions and 16 genes.
The model file names no subsystems; reactions are grouped by the subsystem or pathway that their identifiers have in BiGG, VMH, KEGG or MetaCyc, so a group may be only a fragment of its pathway.
Identifiers like lhf:JCM16775_2436 are KEGG genes, often of other species, which seem to stand in for this genome's matching genes.

reaction | equation | compartment | EC | gene rule | PMID
Ethanolamine Ammonia-Lyase (Acetaldehyde-Forming) | Aminoethanol => Acetaldehyde + NH3 | cytosol | 4.3.1.7 | lhf:JCM16775_2436 or lhf:JCM16775_2434 or lhf:JCM16775_2435 | -
Phsophatidyl-L-serine carboxy-lyase | ps_BS + H+ <=> Phosphatidylethanolamine + CO2 | cytosol | 4.1.1.65 | lbl:LBL_1850 | -
S-adenosyl-L-methionine:1,2-diacyl-sn-glycerol 3-amino-3-carboxypropyltransferase | 1,2-Diacyl-sn-glycerol + S-Adenosyl-L-methionine <=> DGHS + H+ + 5-Methylthioadenosine | cytosol | - | lhf:JCM16775_1185 | -
CTP:phosphatidate cytidyltransferase | 1,2-diacyl-sn-glycerol 3-phosphate + CTP <=> PPi + CDP-diacylglycerol | cytosol | 2.7.7.41 | fbr:FBFL15_2697 or lhf:JCM16775_2265 | -
CDPdiacylglycerol:sn-glycerol-3-phosphate 3-phosphatidyltransferase | CDP-diacylglycerol + Glycerol-3-phosphate <=> CMP + Phosphatidylglycerophosphate + H+ | cytosol | 2.7.8.5 | lhf:JCM16775_1133 | -
Phosphatidylglycerophosphate phosphohydrolase | H2O + Phosphatidylglycerophosphate <=> Phosphate + Phosphatidylglycerol | cytosol | 3.1.3.27 | lhg:JMUB5056_0526 | -
cardiolipin synthase | 2 Phosphatidylglycerol <=> Cardiolipin + Glycerol | cytosol | 2.7.8.- | wvi:Weevi_1096 or lhf:JCM16775_1856 or bmur:ABE28_023135 or hmn:HM131_13355 | -
L-2-Lysophosphatidylethanolamine aldehydohydrolase | L-1-Lysophosphatidylethanolamine + H2O <=> Glycerophosphoethanolamine + Carboxylic acid + H+ | cytosol | 3.1.1.5 | aym:YM304_37040 or rhg:EXZ61_03770 | -
1-Acyl-sn-glycero-3-phosphoethanolamine aldehydohydrolase | L-2-Lysophosphatidylethanolamine + H2O <=> Carboxylic acid + H+ + Glycerophosphoethanolamine | cytosol | 3.1.1.5 | aym:YM304_37040 or rhg:EXZ61_03770 | -
2-Lysophosphatidylcholine Acylhydrolase | 2-Lysolecithin + H2O <=> Carboxylic acid + H+ + Glycerophosphocholine | cytosol | 3.1.1.5 | aym:YM304_37040 or rhg:EXZ61_03770 | -
2-Acyl-sn-glycero-3-phosphocholine acylhydrolase | 3-Lysolecithin + H2O <=> Glycerophosphocholine + H+ + Fatty acid | cytosol | 3.1.1.5 | aym:YM304_37040 or rhg:EXZ61_03770 | -
1.1.1.8-RXN | NAD + Glycerol-3-phosphate <=> NADH + H+ + Glycerone-phosphate | cytosol | 1.1.1.8, 1.1.1.94 | lhf:JCM16775_1382 | -
Glycerol-3-Phosphate Dehydrogenase (Nad(P)+)-(Nadp) | NADP + Glycerol-3-phosphate <=> NADPH + H+ + Glycerone-phosphate | cytosol | 1.1.1.94 | lhf:JCM16775_1382 | -